Transport, Inner Membrane in an organism or community that the file does not name (part 1 of 2)
Subsystem of SRR9275126.asm1 (Gibbons-Lab/2021_microbiome_course_data), a genome-scale metabolic model of an organism or community that the file does not name. It holds 235 reactions and 85 genes.
The model file names no subsystems; reactions are grouped by the subsystem or pathway that their identifiers have in BiGG, VMH, KEGG or MetaCyc, so a group may be only a fragment of its pathway.

1. 1,2 diacylglycerol transport via flipping (periplasm to cytoplasm, n-C12:0)
   1,2-Diacyl-sn-glycerol (didodecanoyl, n-C12:0) [periplasm] -> 1,2-Diacyl-sn-glycerol (didodecanoyl, n-C12:0) [cytosol]
   MetaNetX MNXR94675

2. 1,2 diacylglycerol transport via flipping (periplasm to cytoplasm, n-C14:0)
   1,2-Diacyl-sn-glycerol (ditetradecanoyl, n-C14:0) [periplasm] -> 1,2-Diacyl-sn-glycerol (ditetradecanoyl, n-C14:0) [cytosol]
   MetaNetX MNXR94676

3. 1,2 diacylglycerol transport via flipping (periplasm to cytoplasm, n-C14:1)
   1,2-Diacyl-sn-glycerol (ditetradec-7-enoyl, n-C14:1) [periplasm] -> 1,2-Diacyl-sn-glycerol (ditetradec-7-enoyl, n-C14:1) [cytosol]
   MetaNetX MNXR94677

4. 1,2 diacylglycerol transport via flipping (periplasm to cytoplasm, n-C16:0)
   1,2-Diacyl-sn-glycerol (dihexadecanoyl, n-C16:0) [periplasm] -> 1,2-Diacyl-sn-glycerol (dihexadecanoyl, n-C16:0) [cytosol]
   MetaNetX MNXR94678

5. 1,2 diacylglycerol transport via flipping (periplasm to cytoplasm, n-C16:1)
   1,2-Diacyl-sn-glycerol (dihexadec-9-enoyl, n-C16:1) [periplasm] -> 1,2-Diacyl-sn-glycerol (dihexadec-9-enoyl, n-C16:1) [cytosol]
   MetaNetX MNXR94679

6. 1,2 diacylglycerol transport via flipping (periplasm to cytoplasm, n-C18:0)
   1,2-Diacyl-sn-glycerol (dioctadecanoyl, n-C18:0) [periplasm] -> 1,2-Diacyl-sn-glycerol (dioctadecanoyl, n-C18:0) [cytosol]
   MetaNetX MNXR94680

7. 1,2 diacylglycerol transport via flipping (periplasm to cytoplasm, n-C18:1)
   1,2-Diacyl-sn-glycerol (dioctadec-11-enoyl, n-C18:1) [periplasm] -> 1,2-Diacyl-sn-glycerol (dioctadec-11-enoyl, n-C18:1) [cytosol]
   MetaNetX MNXR94681

8. (R)-Propane-1,2-diol facilitated transport (periplasm)
   (R)-Propane-1,2-diol [periplasm] <-> (R)-Propane-1,2-diol [cytosol]
   Genes: k141_29_75
   MetaNetX MNXR94683

9. (S)-Propane-1,2-diol facilitated transport (periplasm)
   (S)-Propane-1,2-diol [periplasm] <-> (S)-Propane-1,2-diol [cytosol]
   Genes: k141_29_75
   MetaNetX MNXR94684

10. 1,4-alpha-D-glucan transport via ABC system (periplasm)
   1,4-alpha-D-glucan [periplasm] + ATP [cytosol] + H2O [cytosol] -> 1,4-alpha-D-glucan [cytosol] + ADP [cytosol] + H+ [cytosol] + Phosphate [cytosol]
   Genes: k141_131_15 or k141_18_44
   MetaNetX MNXR94693

11. 2 5 diketo D gluconate transport via proton symport  reversible  periplasm
   2,5-diketo-D-gluconate [periplasm] + H+ [periplasm] -> 2,5-diketo-D-gluconate [cytosol] + H+ [cytosol]

12. 2-Acyl-sn-glycero-3-phosphoethanolamine (n-C12:0) transporter via facilitated diffusion (periplasm)
   2-Acyl-sn-glycero-3-phosphoethanolamine (n-C12:0) [periplasm] -> 2-Acyl-sn-glycero-3-phosphoethanolamine (n-C12:0) [cytosol]
   MetaNetX MNXR94750

13. 2-Acyl-sn-glycero-3-phosphoethanolamine (n-C14:0) transporter via facilitated diffusion (periplasm)
   2-Acyl-sn-glycero-3-phosphoethanolamine (n-C14:0) [periplasm] -> 2-Acyl-sn-glycero-3-phosphoethanolamine (n-C14:0) [cytosol]
   MetaNetX MNXR94751

14. 2-Acyl-sn-glycero-3-phosphoethanolamine (n-C14:1) transporter via facilitated diffusion (periplasm)
   2-Acyl-sn-glycero-3-phosphoethanolamine (n-C14:1) [periplasm] -> 2-Acyl-sn-glycero-3-phosphoethanolamine (n-C14:1) [cytosol]
   MetaNetX MNXR94752

15. 2-Acyl-sn-glycero-3-phosphoethanolamine (n-C16:0) transporter via facilitated diffusion (periplasm)
   2-Acyl-sn-glycero-3-phosphoethanolamine (n-C16:0) [periplasm] -> 2-Acyl-sn-glycero-3-phosphoethanolamine (n-C16:0) [cytosol]
   MetaNetX MNXR94753

16. 2-Acyl-sn-glycero-3-phosphoethanolamine (n-C16:1) transporter via facilitated diffusion (periplasm)
   2-Acyl-sn-glycero-3-phosphoethanolamine (n-C16:1) [periplasm] -> 2-Acyl-sn-glycero-3-phosphoethanolamine (n-C16:1) [cytosol]
   MetaNetX MNXR94754

17. 2-Acyl-sn-glycero-3-phosphoethanolamine (n-C18:0) transporter via facilitated diffusion (periplasm)
   2-Acyl-sn-glycero-3-phosphoethanolamine (n-C18:0) [periplasm] -> 2-Acyl-sn-glycero-3-phosphoethanolamine (n-C18:0) [cytosol]
   MetaNetX MNXR94755

18. 2-Acyl-sn-glycero-3-phosphoethanolamine (n-C18:1) transporter via facilitated diffusion (periplasm)
   2-Acyl-sn-glycero-3-phosphoethanolamine (n-C18:1) [periplasm] -> 2-Acyl-sn-glycero-3-phosphoethanolamine (n-C18:1) [cytosol]
   MetaNetX MNXR94756

19. 2-Acyl-sn-glycero-3-phosphoglycerol (n-C12:0) transporter via facilitated diffusion (periplasm)
   2-Acyl-sn-glycero-3-phosphoglycerol (n-C12:0) [periplasm] -> 2-Acyl-sn-glycero-3-phosphoglycerol (n-C12:0) [cytosol]
   MetaNetX MNXR94764

20. 2-Acyl-sn-glycero-3-phosphoglycerol (n-C14:1) transporter via facilitated diffusion (periplasm)
   2-Acyl-sn-glycero-3-phosphoglycerol (n-C14:1) [periplasm] -> 2-Acyl-sn-glycero-3-phosphoglycerol (n-C14:1) [cytosol]
   MetaNetX MNXR94766

21. 2-Acyl-sn-glycero-3-phosphoglycerol (n-C16:1) transporter via facilitated diffusion (periplasm)
   2-Acyl-sn-glycero-3-phosphoglycerol (n-C16:1) [periplasm] -> 2-Acyl-sn-glycero-3-phosphoglycerol (n-C16:1) [cytosol]
   MetaNetX MNXR94768

22. 2-Acyl-sn-glycero-3-phosphoglycerol (n-C18:1) transporter via facilitated diffusion (periplasm)
   2-Acyl-sn-glycero-3-phosphoglycerol (n-C18:1) [periplasm] -> 2-Acyl-sn-glycero-3-phosphoglycerol (n-C18:1) [cytosol]
   MetaNetX MNXR94770

23. 2 ketogluconate transporter
   2-Dehydro-D-gluconate [periplasm] + H+ [periplasm] -> 2-Dehydro-D-gluconate [cytosol] + H+ [cytosol]
   MetaNetX MNXR94790

24. 4-hydroxybenzoate transport out via antiporter
   4-Hydroxybenzoate [cytosol] + H+ [periplasm] -> 4-Hydroxybenzoate [periplasm] + H+ [cytosol]
   Genes: k141_114_120

25. 4 Oxopentanoate transport via Na symport
   4 Oxopentanoate [periplasm] + Sodium [periplasm] -> 4 Oxopentanoate [cytosol] + Sodium [cytosol]

26. N-Acetyl-D-glucosamine transport via PEP:Pyr PTS  (periplasm)
   N-Acetyl-D-glucosamine [periplasm] + Phosphoenolpyruvate [cytosol] -> N-Acetyl-D-glucosamine 6-phosphate [cytosol] + Pyruvate [cytosol]
   Genes: k141_124_34
   MetaNetX MNXR95253

27. Acetate transport out via proton symport (periplasm)
   Acetate [periplasm] + H+ [periplasm] -> Acetate [cytosol] + H+ [cytosol]
   MetaNetX MNXR95429

28. Adenine transport via proton symport (reversible) (periplasm)
   Adenine [periplasm] + H+ [periplasm] -> Adenine [cytosol] + H+ [cytosol]
   Genes: k141_126_38
   Rhea 28719, 28720; MetaNetX MNXR95446

29. Adenosine transport in via proton symport (periplasm)
   Adenosine [periplasm] + H+ [periplasm] -> Adenosine [cytosol] + H+ [cytosol]
   Genes: k141_122_125
   Rhea 29987, 29988; MetaNetX MNXR95461

30. D-alanyl-D-alanine (DalaDala) transport via ABC system (periplasm)
   D-Alanyl-D-alanine [periplasm] + ATP [cytosol] + H2O [cytosol] -> ADP [cytosol] + D-Alanyl-D-alanine [cytosol] + H+ [cytosol] + Phosphate [cytosol]
   Genes: k141_40_38
   MetaNetX MNXR95677

31. L-alanine transport via ABC system (periplasm)
   L-Alanine [periplasm] + ATP [cytosol] + H2O [cytosol] -> ADP [cytosol] + L-Alanine [cytosol] + H+ [cytosol] + Phosphate [cytosol]
   Genes: k141_118_55 or k141_81_56 or (k141_114_39 and k141_81_56)
   MetaNetX MNXR95703

32. L-alanine transport in via proton symport (periplasm)
   L-Alanine [periplasm] + H+ [periplasm] -> L-Alanine [cytosol] + H+ [cytosol]
   Genes: k141_122_69
   Rhea 29443, 29444; MetaNetX MNXR95704

33. L-alanine transport in via sodium symport (periplasm)
   L-Alanine [periplasm] + Sodium [periplasm] -> L-Alanine [cytosol] + Sodium [cytosol]
   Genes: k141_126_35
   Rhea 29283, 29284; MetaNetX MNXR95692

34. Ampicilin transport  periplasm
   Ampicillin [periplasm] -> Ampicillin [cytosol]

35. L-arginine transport via ABC system (periplasm), EC 3.6.3.21
   L-Arginine [periplasm] + ATP [cytosol] + H2O [cytosol] -> ADP [cytosol] + L-Arginine [cytosol] + H+ [cytosol] + Phosphate [cytosol]
   Genes: k141_102_14 or k141_18_58 or k141_73_44
   Rhea 29879, 29880; MetaNetX MNXR95952

36. Arsenite transporter via sodium antiport (periplasm)
   Arsenite [cytosol] + Sodium [periplasm] -> Arsenite [periplasm] + Sodium [cytosol]
   Genes: k141_99_94
   MetaNetX MNXR96071

37. L-aspartate transport via ABC system (periplasm), EC 3.6.3.21
   L-Aspartate [periplasm] + ATP [cytosol] + H2O [cytosol] -> ADP [cytosol] + L-Aspartate [cytosol] + H+ [cytosol] + Phosphate [cytosol]
   Genes: k141_73_44 or k141_80_20 or k141_81_54
   Rhea 29039, 29040; MetaNetX MNXR96103

38. L-aspartate uptake via facillitated diffusion
   L-Aspartate [periplasm] <-> L-Aspartate [cytosol]
   Genes: k141_19_45

39. Succinate:aspartate antiporter (periplasm)
   L-Aspartate [periplasm] + Succinate [cytosol] <-> L-Aspartate [cytosol] + Succinate [periplasm]
   Genes: k141_132_14
   Rhea 29343, 29344; MetaNetX MNXR104611

40. Succinate transport via diffusion in (periplasm)
   Succinate [periplasm] <-> Succinate [cytosol]
   Genes: k141_19_45

41. Succinate:fumarate antiporter (periplasm)
   Fumarate [periplasm] + Succinate [cytosol] <-> Fumarate [cytosol] + Succinate [periplasm]
   Genes: k141_132_14
   Rhea 29323, 29324; MetaNetX MNXR104633

42. Fumarate transport via diffusion in (periplasm)
   Fumarate [periplasm] <-> Fumarate [cytosol]
   Genes: k141_19_45

43. Succintate transport via proton symport (3 H) (periplasm)
   3 H+ [periplasm] + Succinate [periplasm] -> 3 H+ [cytosol] + Succinate [cytosol]
   Genes: k141_132_14
   MetaNetX MNXR104621

44. Succinate:malate antiporter (periplasm)
   L-Malate [periplasm] + Succinate [cytosol] <-> L-Malate [cytosol] + Succinate [periplasm]
   Genes: k141_132_14
   Rhea 29327, 29328; MetaNetX MNXR97456

45. Succinate:D-tartrate antiporter (periplasm)
   Succinate [cytosol] + D-tartrate [periplasm] <-> Succinate [periplasm] + D-tartrate [cytosol]
   Genes: k141_132_14
   Rhea 34763, 34764; MetaNetX MNXR104642

46. D Tartrate facilitated transport periplasm
   D-tartrate [periplasm] <-> D-tartrate [cytosol]
   Genes: k141_114_65
   Rhea 35199, 35200; MetaNetX MNXR104722

47. L-asparate transport via proton symport (3 H) (periplasm)
   L-Aspartate [periplasm] + 3 H+ [periplasm] -> L-Aspartate [cytosol] + 3 H+ [cytosol]
   Genes: k141_132_14
   MetaNetX MNXR96105

48. L-aspartate transport in via proton symport (periplasm)
   L-Aspartate [periplasm] + H+ [periplasm] -> L-Aspartate [cytosol] + H+ [cytosol]
   Genes: k141_118_15
   MetaNetX MNXR96106

49. Bicarbonate transport via ABC system (periplasm)
   ATP [cytosol] + H2O [cytosol] + Bicarbonate [periplasm] -> ADP [cytosol] + H+ [cytosol] + Bicarbonate [cytosol] + Phosphate [cytosol]
   Genes: k141_27_38 and k141_40_38
   MetaNetX MNXR96227

50. Benzoate transport in via proton symport (periplasm)
   Benzoate [periplasm] + H+ [periplasm] -> Benzoate [cytosol] + H+ [cytosol]
   MetaNetX MNXR96371

51. Calcium transport via ABC system (periplasm), EC 3.6.3.8
   ATP [cytosol] + Calcium [periplasm] + H2O [cytosol] -> ADP [cytosol] + Calcium [cytosol] + H+ [cytosol] + Phosphate [cytosol]
   Genes: k141_40_127 or k141_73_88
   Rhea 18105, 18106; MetaNetX MNXR96434

52. L-Cysteinylglycine (Cys-Gly) transport via ABC system (periplasm)
   ATP [cytosol] + Cys Gly [periplasm] + H2O [cytosol] -> ADP [cytosol] + Cys Gly [cytosol] + H+ [cytosol] + Phosphate [cytosol]
   Genes: k141_40_38
   MetaNetX MNXR96656

53. Choline transport via ABC system (periplasm)
   ATP [cytosol] + Choline [periplasm] + H2O [cytosol] -> ADP [cytosol] + Choline [cytosol] + H+ [cytosol] + Phosphate [cytosol]
   Genes: k141_114_96 or k141_95_79 or (k141_95_79 and k141_95_80)
   Rhea 38715, 38716; MetaNetX MNXR96691

54. Chloramphenicol transport via diffusion  periplasm to cytosol
   Chloramphenicol [periplasm] -> Chloramphenicol [cytosol]

55. CO2 transporter via diffusion (periplasm)
   CO2 [periplasm] <-> CO2 [cytosol]
   Genes: none (spontaneous)
   MetaNetX MNXR96810

56. L-carnitine transport via ABC system (periplasm)
   ATP [cytosol] + L-Carnitine [periplasm] + H2O [cytosol] -> ADP [cytosol] + L-Carnitine [cytosol] + H+ [cytosol] + Phosphate [cytosol]
   Genes: k141_95_79 or (k141_95_79 and k141_95_80) or (k141_95_79 and k141_95_80 and k141_95_81)
   Rhea 38719, 38720; MetaNetX MNXR96905

57. Crotonobetaine transport via ABC system (periplasm)
   ATP [cytosol] + Crotonobetaine [periplasm] + H2O [cytosol] -> ADP [cytosol] + Crotonobetaine [cytosol] + H+ [cytosol] + Phosphate [cytosol]
   Genes: (k141_95_79 and k141_95_80) or (k141_95_79 and k141_95_80 and k141_95_81)
   MetaNetX MNXR96938

58. Cronobetaine outward transport (H+ antiport)
   Crotonobetaine [periplasm] + H+ [periplasm] <-> Crotonobetaine [cytosol] + H+ [cytosol]
   MetaNetX MNXR96939

59. Copper transport via ABC system (periplasm), EC 3.6.3.4
   ATP [cytosol] + Copper [periplasm] + H2O [cytosol] -> ADP [cytosol] + Copper [cytosol] + H+ [cytosol] + Phosphate [cytosol]
   Genes: k141_111_460 or k141_55_147
   Rhea 10376, 10377; MetaNetX MNXR96952

60. Cytidine transport in via proton symport (periplasm)
   Cytidine [periplasm] + H+ [periplasm] -> Cytidine [cytosol] + H+ [cytosol]
   Genes: k141_122_125
   Rhea 29983, 29984; MetaNetX MNXR97044

61. Co transport via diffusion (periplasm to cytosol)
   Carbon monoxide [periplasm] <-> Carbon monoxide [cytosol]
   Genes: none (spontaneous)
   MetaNetX MNXR96863

62. Deoxyadenosine transport in via proton symport (periplasm)
   Deoxyadenosine [periplasm] + H+ [periplasm] -> Deoxyadenosine [cytosol] + H+ [cytosol]
   Genes: k141_122_125
   Rhea 29979, 29980; MetaNetX MNXR97080

63. D-alanine transport via ABC peptide transporter
   D-Alanine [periplasm] + ATP [cytosol] + H2O [cytosol] -> ADP [cytosol] + D-Alanine [cytosol] + H+ [cytosol] + Phosphate [cytosol]

64. Deoxycytidine transport in via proton symport (periplasm)
   Deoxycytidine [periplasm] + H+ [periplasm] -> Deoxycytidine [cytosol] + H+ [cytosol]
   Genes: k141_122_125
   Rhea 29975, 29976; MetaNetX MNXR97209

65. Deoxyguanosine transport in via proton symport (periplasm)
   Deoxyguanosine [periplasm] + H+ [periplasm] -> Deoxyguanosine [cytosol] + H+ [cytosol]
   Genes: k141_122_125
   MetaNetX MNXR97325

66. Deoxyinosine transport in via proton symport (periplasm)
   Deoxyinosine [periplasm] + H+ [periplasm] -> Deoxyinosine [cytosol] + H+ [cytosol]
   Genes: k141_122_125
   Rhea 29971, 29972; MetaNetX MNXR97465

67. Deoxy D ribose transport via proton symport periplasm
   Deoxyribose [periplasm] + H+ [periplasm] -> Deoxyribose [cytosol] + H+ [cytosol]
   Genes: k141_114_149
   MetaNetX MNXR97784

68. Deoxyuridine transport in via proton symport (periplasm)
   Deoxyuridine [periplasm] + H+ [periplasm] -> Deoxyuridine [cytosol] + H+ [cytosol]
   Genes: k141_122_125
   Rhea 29967, 29968; MetaNetX MNXR97820

69. 1-deoxy-d-xyluose transport
   1-deoxy-D-xylulose [periplasm] + H+ [periplasm] -> 1-deoxy-D-xylulose [cytosol] + H+ [cytosol]
   MetaNetX MNXR97834

70. D-lactate transport via proton symport (periplasm)
   H+ [periplasm] + D-Lactate [periplasm] -> H+ [cytosol] + D-Lactate [cytosol]
   Genes: k141_18_72
   MetaNetX MNXR97838

71. Ethanol reversible transport via diffusion (periplasm)
   Ethanol [periplasm] <-> Ethanol [cytosol]
   Genes: none (spontaneous)
   Rhea 35267, 35268; MetaNetX MNXR97980

72. Fatty-acid--CoA ligase (isobutanoate transport via vectoral Co-A coupling)
   ATP [cytosol] + Coenzyme A [cytosol] + H+ [periplasm] + Isobutyrate [periplasm] -> AMP [cytosol] + H+ [cytosol] + Isobutyryl-CoA [cytosol] + Diphosphate [cytosol]
   Genes: k141_26_77
   MetaNetX MNXR99199

73. Fatty-acid--CoA ligase (butanoate transport via vectoral Co-A coupling)
   ATP [cytosol] + Butyrate (n-C4:0) [periplasm] + Coenzyme A [cytosol] + H+ [periplasm] -> AMP [cytosol] + Butanoyl-CoA [cytosol] + H+ [cytosol] + Diphosphate [cytosol]
   Genes: k141_26_77
   MetaNetX MNXR99201

74. Fatty-acid--CoA ligase (isovalerate transport via vectoral Co-A coupling)
   3-Methylbutanoic acid [periplasm] + ATP [cytosol] + Coenzyme A [cytosol] + H+ [periplasm] -> AMP [cytosol] + H+ [cytosol] + Isovaleryl-CoA [cytosol] + Diphosphate [cytosol]
   Genes: k141_26_77
   MetaNetX MNXR99202

75. Fatty-acid--CoA ligase (pentanoate / valerate transport via vectoral Co-A coupling)
   ATP [cytosol] + Coenzyme A [cytosol] + H+ [periplasm] + Pentanoate [periplasm] -> AMP [cytosol] + H+ [cytosol] + Diphosphate [cytosol] + Pentanoyl-CoA [cytosol]
   Genes: k141_26_77 or k141_37_16 or k141_54_42
   MetaNetX MNXR99203

76. Formaldehyde transport via diffusion (periplasm)
   Formaldehyde [periplasm] <-> Formaldehyde [cytosol]
   Genes: none (spontaneous)
   MetaNetX MNXR99238

77. Iron (III) transport via ABC system (GTP) (periplasm)
   Iron (Fe3+) [periplasm] + GTP [cytosol] + H2O [cytosol] -> Iron (Fe3+) [cytosol] + GDP [cytosol] + H+ [cytosol] + Phosphate [cytosol]
   Genes: k141_26_15
   MetaNetX MNXR99513

78. Enterochelin transport2 via ABC system periplasm
   ATP [cytosol] + Enterochelin [cytosol] + H2O [cytosol] -> ADP [cytosol] + Enterochelin [periplasm] + H+ [cytosol] + Phosphate [cytosol]
   Genes: k141_111_320
   MetaNetX MNXR99542

79. Fructose transport via PEP:Pyr PTS (f6p generating) (periplasm)
   D-Fructose [periplasm] + Phosphoenolpyruvate [cytosol] -> D-Fructose 6-phosphate [cytosol] + Pyruvate [cytosol]
   Genes: k141_124_34
   MetaNetX MNXR99662

80. D-fructose transport via PEP:Pyr PTS (periplasm)
   D-Fructose [periplasm] + Phosphoenolpyruvate [cytosol] -> D-Fructose 1-phosphate [cytosol] + Pyruvate [cytosol]
   Genes: k141_124_34
   MetaNetX MNXR99661

81. L-fucose transport via proton symport (periplasm)
   L-Fucose [periplasm] + H+ [periplasm] -> L-Fucose [cytosol] + H+ [cytosol]
   Genes: k141_111_84
   MetaNetX MNXR99703

82. Fumarate transport via proton symport (3 H) (periplasm)
   Fumarate [periplasm] + 3 H+ [periplasm] -> Fumarate [cytosol] + 3 H+ [cytosol]
   Genes: k141_132_14
   MetaNetX MNXR99712

83. Sn-glycerol-3-phosphoglycerol transport via ABC system (periplasm)
   ATP [cytosol] + Glycerophosphoglycerol [periplasm] + H2O [cytosol] -> ADP [cytosol] + Glycerophosphoglycerol [cytosol] + H+ [cytosol] + Phosphate [cytosol]
   MetaNetX MNXR99885

84. D-galactarte transport via proton symport, reversible (periplasm)
   D-Galactarate [periplasm] + H+ [periplasm] -> D-Galactarate [cytosol] + H+ [cytosol]
   Genes: k141_29_174 or k141_29_85
   MetaNetX MNXR99962

85. D-galacturonate transport via proton symport, reversible (periplasm)
   D-Galacturonate [periplasm] + H+ [periplasm] -> D-Galacturonate [cytosol] + H+ [cytosol]
   Genes: k141_28_109
   MetaNetX MNXR100020

86. D-galactose transport via ABC system (periplasm), EC 3.6.3.17
   ATP [cytosol] + D-Galactose [periplasm] + H2O [cytosol] -> ADP [cytosol] + D-Galactose [cytosol] + H+ [cytosol] + Phosphate [cytosol]
   Genes: k141_114_39
   MetaNetX MNXR100023

87. D-galactose transport in via proton symport (periplasm)
   D-Galactose [periplasm] + H+ [periplasm] -> D-Galactose [cytosol] + H+ [cytosol]
   Genes: k141_111_94 or k141_122_59
   Rhea 29019, 29020; MetaNetX MNXR100026

88. D-glucuronate transport via proton symport, reversible (periplasm)
   D-Glucuronate [periplasm] + H+ [periplasm] -> D-Glucuronate [cytosol] + H+ [cytosol]
   Genes: k141_28_109
   Rhea 28955, 28956; MetaNetX MNXR100234

89. D-glucose transport via PEP:Pyr PTS (periplasm)
   D-Glucose [periplasm] + Phosphoenolpyruvate [cytosol] -> D-Glucose 6-phosphate [cytosol] + Pyruvate [cytosol]
   Genes: k141_124_34
   MetaNetX MNXR100237

90. D-glucose transport in via proton symport (periplasm)
   D-Glucose [periplasm] + H+ [periplasm] -> D-Glucose [cytosol] + H+ [cytosol]
   Genes: k141_111_94 or k141_122_59 or k141_99_85
   MetaNetX MNXR100238

91. L-glutamine transport via ABC system (periplasm), EC 3.6.3.21
   ATP [cytosol] + L-Glutamine [periplasm] + H2O [cytosol] -> ADP [cytosol] + L-Glutamine [cytosol] + H+ [cytosol] + Phosphate [cytosol]
   Genes: k141_111_62
   Rhea 29895, 29896; MetaNetX MNXR100258

92. 4-aminobutyrate/glutamate antiport (periplasm)
   4-Aminobutanoate [cytosol] + L-Glutamate [periplasm] <-> 4-Aminobutanoate [periplasm] + L-Glutamate [cytosol]
   Genes: k141_73_121
   Rhea 28919, 28920; MetaNetX MNXR100276

93. L-glutamate transport via ABC system (periplasm), EC 3.6.3.21
   ATP [cytosol] + L-Glutamate [periplasm] + H2O [cytosol] -> ADP [cytosol] + L-Glutamate [cytosol] + H+ [cytosol] + Phosphate [cytosol]
   Genes: k141_73_44 or k141_80_20 or k141_81_54
   Rhea 29035, 29036; MetaNetX MNXR100299

94. L-glutamate transport via proton symport, reversible (periplasm)
   L-Glutamate [periplasm] + H+ [periplasm] -> L-Glutamate [cytosol] + H+ [cytosol]
   Genes: k141_118_15
   MetaNetX MNXR100300

95. Glyceraldehyde facilitated diffusion (periplasm)
   D-Glyceraldehyde [periplasm] <-> D-Glyceraldehyde [cytosol]
   Genes: k141_29_75 or k141_51_31
   MetaNetX MNXR100311

96. Glycolate transport via proton symport, reversible (periplasm)
   Glycolate [periplasm] + H+ [periplasm] -> Glycolate [cytosol] + H+ [cytosol]
   Genes: k141_18_72
   Rhea 29411, 29412; MetaNetX MNXR100334

97. Glycerol transport via channel (periplasm)
   Glycerol [cytosol] <-> Glycerol [periplasm]
   Genes: k141_29_75 or k141_51_31 (can also be spontaneous)
   Rhea 29675, 29676; MetaNetX MNXR100343

98. Guanosine transport in via proton symport (periplasm)
   Guanosine [periplasm] + H+ [periplasm] -> Guanosine [cytosol] + H+ [cytosol]
   Genes: k141_122_125
   MetaNetX MNXR100434

99. Guanine transport in via proton symport (periplasm)
   Guanine [periplasm] + H+ [periplasm] -> Guanine [cytosol] + H+ [cytosol]
   Genes: k141_126_38
   MetaNetX MNXR100466

100. Guanine transport via diffusion (periplasm)
   Guanine [periplasm] <-> Guanine [cytosol]
   Genes: k141_126_38
   MetaNetX MNXR100465

101. H2O transport via diffusion (periplasm)
   H2O [periplasm] <-> H2O [cytosol]
   Genes: k141_29_75 or k141_51_31 (can also be spontaneous)
   Rhea 29667, 29668; MetaNetX MNXR98641

102. Hydrogen transport diffusion (periplasm)
   Hydrogen [periplasm] <-> Hydrogen [cytosol]
   Genes: (k141_29_101 and k141_29_99) (can also be spontaneous)
   MetaNetX MNXR100495

103. Mercury  Hg2  transport via diffusion  periplasm to cytoplasm
   Mercury charged 2 [periplasm] -> Mercury charged 2 [cytosol]

104. L-histidine transport via ABC system (periplasm), EC 3.6.3.21
   ATP [cytosol] + H2O [cytosol] + L-Histidine [periplasm] -> ADP [cytosol] + H+ [cytosol] + L-Histidine [cytosol] + Phosphate [cytosol]
   Genes: k141_118_55 or k141_73_44
   Rhea 29891, 29892; MetaNetX MNXR100644

105. L-isoleucine transport via ABC system (periplasm)
   ATP [cytosol] + H2O [cytosol] + L-Isoleucine [periplasm] -> ADP [cytosol] + H+ [cytosol] + L-Isoleucine [cytosol] + Phosphate [cytosol]
   Genes: k141_73_44 or k141_81_56 or (k141_114_39 and k141_81_56) or (k141_118_55 and k141_81_56)
   Rhea 29819, 29820; MetaNetX MNXR100821

106. Indole transport via proton symport, irreversible (periplasm)
   H+ [periplasm] + Indole [periplasm] -> H+ [cytosol] + Indole [cytosol]
   Genes: k141_111_367 or (k141_102_23 and k141_111_367)
   Rhea 29227, 29228; MetaNetX MNXR100835

107. Inosine transport in via proton symport (periplasm)
   H+ [periplasm] + Inosine [periplasm] -> H+ [cytosol] + Inosine [cytosol]
   Genes: k141_122_125
   Rhea 29963, 29964; MetaNetX MNXR100850

108. L-alanyl-D-glutamate transport in via proton symport (periplasm)
   L-alanine-D-glutamate [periplasm] + H+ [periplasm] -> L-alanine-D-glutamate [cytosol] + H+ [cytosol]
   Genes: k141_122_69
   Rhea 35123, 35124; MetaNetX MNXR101004

109. L-alanyl-L-glutamate transport in via proton symport (periplasm)
   L-alanine-L-glutamate [periplasm] + H+ [periplasm] -> L-alanine-L-glutamate [cytosol] + H+ [cytosol]
   Genes: k141_122_69
   Rhea 35131, 35132; MetaNetX MNXR101006

110. Lactose transport via proton aniport (periplasm)
   H+ [periplasm] + Lactose [cytosol] -> H+ [cytosol] + Lactose [periplasm]
   Genes: k141_19_5
   Rhea 28863, 28864; MetaNetX MNXR101026

111. L-cysteate transport via ABC system (periplasm)
   L-Cysteate [periplasm] + ATP [cytosol] + H2O [cytosol] -> L-Cysteate [cytosol] + ADP [cytosol] + H+ [cytosol] + Phosphate [cytosol]
   Genes: k141_27_38
   MetaNetX MNXR101033

112. L-leucine transport via ABC system (periplasm)
   ATP [cytosol] + H2O [cytosol] + L-Leucine [periplasm] -> ADP [cytosol] + H+ [cytosol] + L-Leucine [cytosol] + Phosphate [cytosol]
   Genes: k141_118_55 or k141_73_44 or k141_81_56 or (k141_114_39 and k141_81_56) or (k141_118_55 and k141_81_56)
   Rhea 29807, 29808; MetaNetX MNXR101054

113. L-Lyxose transport via proton symport (periplasm)
   H+ [periplasm] + L-Lyxose [periplasm] -> H+ [cytosol] + L-Lyxose [cytosol]
   Genes: k141_54_31
   MetaNetX MNXR101271

114. L-lactate reversible transport via proton symport (periplasm)
   H+ [periplasm] + L-Lactate [periplasm] -> H+ [cytosol] + L-Lactate [cytosol]
   Genes: k141_18_72
   Rhea 29415, 29416; MetaNetX MNXR101277

115. Maltohexaose transport via ABC system (periplasm)
   ATP [cytosol] + H2O [cytosol] + Maltohexaose [periplasm] -> ADP [cytosol] + H+ [cytosol] + Maltohexaose [cytosol] + Phosphate [cytosol]
   Genes: k141_131_15 or k141_18_44
   MetaNetX MNXR101353

116. Maltose transport via ABC system (periplasm), EC 3.6.3.19
   ATP [cytosol] + H2O [cytosol] + Maltose [periplasm] -> ADP [cytosol] + H+ [cytosol] + Maltose [cytosol] + Phosphate [cytosol]
   Genes: k141_131_15 or k141_18_44
   Rhea 22132, 22133; MetaNetX MNXR101362

117. Maltose transport via PEP:Pyr PTS (periplasm)
   Maltose [periplasm] + Phosphoenolpyruvate [cytosol] -> Maltose 6'-phosphate [cytosol] + Pyruvate [cytosol]
   Genes: k141_124_34
   MetaNetX MNXR101363

118. Malate transport via proton symport (3 H) (periplasm)
   3 H+ [periplasm] + L-Malate [periplasm] -> 3 H+ [cytosol] + L-Malate [cytosol]
   Genes: k141_132_14
   MetaNetX MNXR101371

119. D-mannose transport via PEP:Pyr PTS (periplasm)
   D-Mannose [periplasm] + Phosphoenolpyruvate [cytosol] -> D-Mannose 6-phosphate [cytosol] + Pyruvate [cytosol]
   Genes: k141_124_34
   MetaNetX MNXR101401

120. Methanol reversible transport via diffusion (periplasm)
   Methanol [periplasm] <-> Methanol [cytosol]
   Genes: none (spontaneous)
   Rhea 34871, 34872; MetaNetX MNXR101464

121. L-methionine transport via ABC system (periplasm)
   ATP [cytosol] + H2O [cytosol] + L-Methionine [periplasm] -> ADP [cytosol] + H+ [cytosol] + L-Methionine [cytosol] + Phosphate [cytosol]
   Genes: k141_66_64 or k141_73_44 or (k141_114_163 and k141_66_64) or (k141_114_164 and k141_66_64)
   Rhea 29779, 29780; MetaNetX MNXR101489

122. Magnesium transport in via proton symport (periplasm)
   H+ [periplasm] + Magnesium [periplasm] -> H+ [cytosol] + Magnesium [cytosol]
   Genes: k141_31_131
   MetaNetX MNXR101553

123. Methanesulfonate transport via ABC system (periplasm)
   ATP [cytosol] + H2O [cytosol] + Methanesulfonate [periplasm] -> ADP [cytosol] + H+ [cytosol] + Methanesulfonate [cytosol] + Phosphate [cytosol]
   Genes: k141_131_15 or k141_27_38 or k141_49_9
   MetaNetX MNXR101741

124. Passive diffusion
   M-Xylene [periplasm] <-> M-Xylene [cytosol]
   MetaNetX MNXR101794

125. Nitrogen exchange, diffusion (periplasm)
   Nitrogen [periplasm] <-> Nitrogen [cytosol]
   MetaNetX MNXR101799

126. Ammonia transport out via proton antiport
   H+ [periplasm] + Ammonium [cytosol] -> H+ [cytosol] + Ammonium [periplasm]
   Genes: k141_66_73